Biosynthesis of secondary metabolites in an organism or community that the file does not name (part 6 of 13)
Subsystem of kegg_model (ArnaudBelcour/kegg2bipartitegraph), a genome-scale metabolic model of an organism or community that the file does not name. It holds 2751 reactions and 2385 genes.

1047. malonyl-CoA:4-coumaroyl-CoA malonyltransferase (cyclizing, reducing)
   p-Coumaroyl-CoA + 3 Malonyl-CoA + NADPH + H+ => Isoliquiritigenin + 4 CoA + 3 CO2 + NADP+ + H2O  (cytosol)
   Genes: K00660 or K08243

1048. flavanone lyase (decyclizing)
   Isoliquiritigenin => Liquiritigenin  (cytosol)
   Genes: K01859

1049. rxn07525
   Liquiritigenin + NADPH + H+ + Oxygen => 6,7,4'-Trihydroxyflavanone + NADP+ + H2O  (cytosol)
   Genes: K13267

1050. 6,7,4'-trihydroxyflavanone,[reduced NADPH---hemoprotein reductase]:oxygen oxidoreductase (hydroxylating, aryl migration)
   6,7,4'-Trihydroxyflavanone + Oxygen + [Reduced NADPH---hemoprotein reductase] => 2,6,7,4'-Tetrahydroxyisoflavanone + H2O + [Oxidized NADPH---hemoprotein reductase]  (cytosol)
   Genes: K13257

1051. rxn07530
   2,6,7,4'-Tetrahydroxyisoflavanone => 4',6,7-Trihydroxyisoflavone  (cytosol)

1052. rxn07531
   4',6,7-Trihydroxyisoflavone => Glycitein  (cytosol)

1053. liquiritigenin,[reduced NADPH---hemoprotein reductase]:oxygen oxidoreductase (hydroxylating, aryl migration)
   Liquiritigenin + Oxygen + [Reduced NADPH---hemoprotein reductase] => 2,7,4'-Trihydroxyisoflavanone + H2O + [Oxidized NADPH---hemoprotein reductase]  (cytosol)
   Genes: K13257

1054. 2,7,4'-trihydroxyisoflavanone hydro-lyase (daidzein-forming)
   2,7,4'-Trihydroxyisoflavanone => Daidzein + H2O  (cytosol)
   Genes: K13258

1055. rxn07539
   Daidzein => Anhydroglycinol  (cytosol)

1056. rxn07540
   Anhydroglycinol => Coumestrol  (cytosol)

1057. daidzein,[reduced NADPH---hemoprotein reductase]:oxygen oxidoreductase (2'-hydroxylating)
   Daidzein + [Reduced NADPH---hemoprotein reductase] + Oxygen => 2'-Hydroxydaidzein + [Oxidized NADPH---hemoprotein reductase] + H2O  (cytosol)
   Genes: K13260

1058. S-adenosyl-L-methionine:hydroxyisoflavone 7-O-methyltransferase
   Daidzein + S-Adenosyl-L-methionine => Isoformononetin + S-Adenosyl-L-homocysteine  (cytosol)
   Genes: K13262

1059. S-adenosyl-L-methionine:daidzein 4'-O-methyltransferase
   Daidzein + S-Adenosyl-L-methionine => Formononetin + S-Adenosyl-L-homocysteine  (cytosol)
   Genes: K13259

1060. formononetin,[reduced NADPH---hemoprotein reductase]:oxygen oxidoreductase (2'-hydroxylating)
   Formononetin + [Reduced NADPH---hemoprotein reductase] + Oxygen => 2'-Hydroxyformononetin + [Oxidized NADPH---hemoprotein reductase] + H2O  (cytosol)
   Genes: K13260

1061. rxn07549
   2'-Hydroxyformononetin => 7-Hydroxy-2',4',5'-trimethoxyisoflavone  (cytosol)

1062. rxn07550
   7-Hydroxy-2',4',5'-trimethoxyisoflavone => 9-Demethylmunduserone  (cytosol)

1063. vestitone:NADP+ oxidoreductase
   2'-Hydroxyformononetin + NADPH + H+ => (-)-Vestitone + NADP+  (cytosol)
   Genes: K05281

1064. (3R,4R)-4'-methoxyisoflavan-2',4,7-triol:NADP+ 4-oxidoreductase
   (-)-Vestitone + NADPH + H+ => 7,2'-Dihydroxy-4'-methoxy-isoflavanol + NADP+  (cytosol)
   Genes: K13265

1065. 4'-methoxyisoflavan-2',4,7-triol hydro-lyase [(-)-medicarpin-forming]
   7,2'-Dihydroxy-4'-methoxy-isoflavanol => Medicarpin + H2O  (cytosol)
   Genes: K25075

1066. UDP-glucose:isoflavone 7-O-beta-D-glucosyltransferase
   Medicarpin + UDP-glucose => (-)-Medicocarpin + UDP  (cytosol)
   Genes: K13263

1067. rxn07553
   Medicarpin + NADPH + H+ => (-)-Vestitol + NADP+  (cytosol)
   Genes: K13266

1068. formononetin,[reduced NADPH---hemoprotein reductase]:oxygen oxidoreductase (3'-hydroxylating)
   Formononetin + [Reduced NADPH---hemoprotein reductase] + Oxygen => Calycosin + [Oxidized NADPH---hemoprotein reductase] + H2O  (cytosol)
   Genes: K22932

1069. calycosin,[reduced NADPH---hemoprotein reductase]:oxygen oxidoreductase (methylenedioxy-bridge-forming)
   Calycosin + [Reduced NADPH---hemoprotein reductase] + Oxygen => Pseudobaptigenin + [Oxidized NADPH---hemoprotein reductase] + 2 H2O  (cytosol)

1070. pseudobaptigenin,[reduced NADPH---hemoprotein reductase]:oxygen oxidoreductase (2'-hydroxylating)
   Pseudobaptigenin + [Reduced NADPH---hemoprotein reductase] + Oxygen => 2',7-Dihydroxy-4',5'-methylenedioxyisoflavone + [Oxidized NADPH---hemoprotein reductase] + H2O  (cytosol)
   Genes: K13260

1071. (+)-sophorol:NADP+ oxidoreductase
   2',7-Dihydroxy-4',5'-methylenedioxyisoflavone + NADPH + H+ => (+)-Sophorol + NADP+  (cytosol)
   Genes: K05281

1072. (+)-maackiain:NADP+ 2'-oxidoreductase
   (+)-Sophorol + NADPH + H+ => (+)-Maackiain + NADP+ + H2O  (cytosol)

1073. rxn07563
   (+)-Maackiain => (+)-6a-Hydroxymaackiain  (cytosol)

1074. S-adenosyl-L-methionine:(+)-6a-hydroxymaackiain 3-O-methyltransferase
   (+)-6a-Hydroxymaackiain + S-Adenosyl-L-methionine => Pisatin + S-Adenosyl-L-homocysteine  (cytosol)
   Genes: K21513

1075. rxn07558
   Calycosin => Rotenone  (cytosol)

1076. malonyl-CoA:cinnamoyl-CoA malonyltransferase (cyclizing)
   3 Malonyl-CoA + Cinnamoyl-CoA => 4 CoA + Pinosylvin + 4 CO2  (cytosol)
   Genes: K13231

1077. R06481
   2-Methylbutanoyl-CoA + 5 Methylmalonyl-CoA + 7 Malonyl-CoA + 9 NADPH + 9 H+ => 6,8a-Seco-6,8a-deoxy-5-oxoavermectin ''1a'' aglycone + 2 CO2 + 3 CoA + 6 H2O + 9 NADP+  (cytosol)
   Genes: K14371 or K24567 or K24568 or K24569

1078. rxn04328
   6,8a-Seco-6,8a-deoxy-5-oxoavermectin ''1a'' aglycone + NADPH + Oxygen => 5-Oxoavermectin ''1a'' aglycone + NADP+ + H2O  (cytosol)
   Genes: K14372

1079. rxn04334
   5-Oxoavermectin ''1a'' aglycone + NADPH + H+ => Avermectin B1a aglycone + NADP+  (cytosol)
   Genes: K14373

1080. rxn04338
   Avermectin B1a aglycone + S-Adenosyl-L-methionine => Avermectin A1a aglycone + S-Adenosyl-L-homocysteine  (cytosol)
   Genes: K14374

1081. anthraniloyl-CoA:malonyl-CoA anthraniloyltransferase
   S-Anthraniloyl-L-cysteinyl-protein + Malonyl-CoA => (2-Aminobenzoyl)acetyl-CoA + CO2 + S-Anthraniloyl-L-cysteinyl-protein  (cytosol)
   Genes: K18003

1082. 2-aminobenzoylacetyl-CoA hydrolase
   (2-Aminobenzoyl)acetyl-CoA + H2O => (2-Aminobenzoyl)acetate + CoA  (cytosol)
   Genes: K20257

1083. octanoyl-CoA:2-aminobenzoylacetate octanoyltransferase
   S-Octanoyl-L-cysteinyl-protein + (2-Aminobenzoyl)acetate => 1-(2-Aminophenyl)decane-1,3-dione + CO2 + L-Cysteinyl-protein  (cytosol)
   Genes: K18001 or K18002

1084. octanoyl-CoA:2-aminobenzoylacetate octanoyltransferase
   Octanoyl-CoA + L-Cysteinyl-protein => S-Octanoyl-L-cysteinyl-protein + CoA  (cytosol)
   Genes: K18001 or K18002

1085. anthraniloyl-CoA:malonyl-CoA anthraniloyltransferase
   Anthraniloyl-CoA + L-Cysteinyl-protein => S-Anthraniloyl-L-cysteinyl-protein + CoA  (cytosol)
   Genes: K18003

1086. octanoyl-CoA:2-aminobenzoylacetate octanoyltransferase
   1-(2-Aminophenyl)decane-1,3-dione => 2-Heptyl-4(1H)-quinolone + H2O  (cytosol)
   Genes: K18001 or K18002

1087. 2-heptyl-4(1H)-quinolone,NADH:oxygen oxidoreductase (3-hydroxylating)
   2-Heptyl-4(1H)-quinolone + NADH + H+ + Oxygen => 2-Heptyl-3-hydroxy-quinolone + NAD+ + H2O  (cytosol)
   Genes: K17940

1088. p-coumaroyl-CoA:malonyl-CoA C-coumaroyltransferase (decarboxylating)
   p-Coumaroyl-CoA + Malonyl-CoA => p-Coumaroyl-diketide-CoA + CoA + CO2  (cytosol)
   Genes: K13233

1089. p-coumaroyl-CoA:p-coumaroyl-diketide-CoA C-coumaroyltransferase (thioester-hydrolysing and decarboxylating)
   p-Coumaroyl-diketide-CoA + p-Coumaroyl-CoA + H2O => Bisdemethoxycurcumin + 2 CoA + CO2  (cytosol)
   Genes: K17211

1090. R08811
   Bisdemethoxycurcumin => Demethoxycurcumin  (cytosol)

1091. feruloyl-CoA:p-coumaroyl-diketide-CoA C-feruloyltransferase (thioester-hydrolysing and decarboxylating)
   p-Coumaroyl-diketide-CoA + Feruloyl-CoA + H2O => Demethoxycurcumin + 2 CoA + CO2  (cytosol)
   Genes: K13234 or K17211

1092. malonyl-CoA:4-coumaroyl-CoA malonyltransferase (cyclizing)
   3 Malonyl-CoA + p-Coumaroyl-CoA => 4 CoA + Resveratrol + 4 CO2  (cytosol)
   Genes: K13232

1093. S-adenosyl-L-methionine:trans-resveratrol 3,5-O-dimethyltransferase
   2 S-Adenosyl-L-methionine + Resveratrol => 2 S-Adenosyl-L-homocysteine + Pterostilbene  (cytosol)
   Genes: K16040

1094. R06448
   5 Methylmalonyl-CoA + 2 Malonyl-CoA + (2S)-Ethylmalonyl-CoA + 7 NADPH + 7 H+ => 8 CoA + Tylactone + 8 CO2 + 3 H2O + 7 NADP+  (cytosol)
   Genes: K15988 or K24555 or K24556 or K24557 or K24558

1095. R06483
   2-Methylpropanoyl-CoA + 5 Methylmalonyl-CoA + 7 Malonyl-CoA + 9 NADPH + 9 H+ => 6,8a-Seco-6,8a-deoxy-5-oxoavermectin ''1b'' aglycone + 2 CO2 + 3 CoA + 6 H2O + 9 NADP+  (cytosol)
   Genes: K14371 or K24567 or K24568 or K24569

1096. rxn04331
   6,8a-Seco-6,8a-deoxy-5-oxoavermectin ''1b'' aglycone + NADPH + Oxygen => 5-Oxoavermectin ''1b'' aglycone + NADP+ + H2O  (cytosol)
   Genes: K14372

1097. rxn04336
   5-Oxoavermectin ''1b'' aglycone + NADPH + H+ => Avermectin B1b aglycone + NADP+  (cytosol)
   Genes: K14373

1098. rxn04340
   Avermectin B1b aglycone + S-Adenosyl-L-methionine => Avermectin A1b aglycone + S-Adenosyl-L-homocysteine  (cytosol)
   Genes: K14374

1099. malonyl-CoA:cyanidin-3-O-(6-caffeoyl-beta-D-glucoside)-5-O-beta-D-glucoside 6'''-O-malonyltransferase
   Cyanidin 3-O-(6-O-p-coumaroyl)glucoside-5-O-glucoside + Malonyl-CoA => Malonylshisonin + CoA  (cytosol)
   Genes: K12934

1100. R08796
   p-Coumaroyl-CoA + Malonyl-CoA + Hexanoyl-CoA + H2O => 1-(4-Hydroxyphenyl)-1-decene-3,5-dione + 3 CoA + 2 CO2  (cytosol)

1101. R08801
   1-(4-Hydroxyphenyl)-1-decene-3,5-dione => 1-(3,4-Dihydroxyphenyl)-1-decene-3,5-dione  (cytosol)

1102. S-adenosyl-L-methionine:1-(3,4-dihydroxyphenyl)-1-decene-3,5-dione O-methyltransferase
   1-(3,4-Dihydroxyphenyl)-1-decene-3,5-dione + S-Adenosyl-L-methionine => 1-Dehydro-[6]-gingerdione + S-Adenosyl-L-homocysteine  (cytosol)

1103. R08798
   1-(4-Hydroxyphenyl)-1-decene-3,5-dione => 5-Hydroxy-1-(4-hydroxyphenyl)-3-decanone  (cytosol)

1104. R08802
   5-Hydroxy-1-(4-hydroxyphenyl)-3-decanone => 1-(3,4-Dihydroxyphenyl)-5-hydroxy-3-decanone  (cytosol)

1105. S-adenosyl-L-methionine:1-(3,4-dihydroxyphenyl)-5-hydroxy-3-decanone O-methyltransferase
   1-(3,4-Dihydroxyphenyl)-5-hydroxy-3-decanone + S-Adenosyl-L-methionine => [6]-Gingerol + S-Adenosyl-L-homocysteine  (cytosol)

1106. malonyl-CoA:17,18-epoxy-17-hydroxycur-19-ene N-malonyltransferase
   Wieland-Gumlich aldehyde + Malonyl-CoA => Prestrychnine + CoA  (cytosol)
   Genes: K27784

1107. R13336
   Prestrychnine => Strychnine + CO2 + H2O  (cytosol)

1108. strychnine,[NADPH---hemoprotein reductase]:oxygen oxidoreductase (10-hydroxylating)
   Strychnine + [Reduced NADPH---hemoprotein reductase] + Oxygen => 10-Hydroxystrychnine + [Oxidized NADPH---hemoprotein reductase] + H2O  (cytosol)
   Genes: K27786

1109. S-adenosyl-L-methionine:hydroxystrychnine O-methyltransferase
   10-Hydroxystrychnine + S-Adenosyl-L-methionine => beta-Colubrine + S-Adenosyl-L-homocysteine  (cytosol)
   Genes: K27787

1110. beta-colubrine,[NADPH---hemoprotein reductase]:oxygen oxidoreductase (11-hydroxylating)
   beta-Colubrine + [Reduced NADPH---hemoprotein reductase] + Oxygen => 11-Demethylbrucine + [Oxidized NADPH---hemoprotein reductase] + H2O  (cytosol)
   Genes: K27788

1111. R13341
   11-Demethylbrucine => Brucine  (cytosol)
   Genes: K27787

1112. rxn04314
   Malonyl-CoA + 6 Methylmalonyl-CoA + 6 NADPH + 6 H+ => 8,8a-Deoxyoleandolide + 7 CoA + 7 CO2 + H2O + 6 NADP+  (cytosol)
   Genes: K16007 or K24565 or K24566

1113. rxn04315
   8,8a-Deoxyoleandolide + 2 NADPH + 2 H+ + 2 Oxygen => Oleandolide + 2 NADP+ + 3 H2O  (cytosol)
   Genes: K16008

1114. (2S)-methylmalonyl-CoA:malonyl-CoA malonyltransferase (narbonolide forming)
   6 (S)-Methylmalonyl-CoA + Malonyl-CoA + 5 NADPH + 5 H+ => Narbonolide + 7 CoA + 7 CO2 + 5 NADP+ + 2 H2O  (cytosol)
   Genes: K16000 or K16001 or K16002 or K16003

1115. dTDP-3-dimethylamino-3,4,6-trideoxy-alpha-D-glucopyranose:narbonolide 3-dimethylamino-4,6-dideoxy-alpha-D-glucosyltransferase
   Narbonolide + dTDP-D-desosamine => Narbomycin + dTDP  (cytosol)
   Genes: K16004 or K16005

1116. narbomycin,reduced ferredoxin:oxygen oxidoreductase (neopikromycin-forming)
   Narbomycin + 2 Reduced ferredoxin + 2 H+ + Oxygen => Neopikromycin + 2 Oxidized ferredoxin + H2O  (cytosol)
   Genes: K16006

1117. narbomycin,reduced ferredoxin:oxygen oxidoreductase (novapikromyin-forming)
   Narbomycin + 4 Reduced ferredoxin + 4 H+ + 2 Oxygen => Novapikromycin + 4 Oxidized ferredoxin + 2 H2O  (cytosol)
   Genes: K16006

1118. narbomycin,reduced ferredoxin:oxygen oxidoreductase (pikromycin-forming)
   Narbomycin + 2 Reduced ferredoxin + 2 H+ + Oxygen => Pikromycin + 2 Oxidized ferredoxin + H2O  (cytosol)
   Genes: K16006

1119. malonyl-CoA:caffeoyl-CoA malonyltransferase (cyclizing)
   Caffeoyl-CoA + 3 Malonyl-CoA => Eriodictyol chalcone + 4 CoA + 3 CO2  (cytosol)
   Genes: K00660

1120. UDP-alpha-D-glucose:2',3,4,4',6'-pentahydroxychalcone 4'-O-beta-D-glucosyltransferase
   Eriodictyol chalcone + UDP-glucose => 2',3,4,4',6'-Peptahydroxychalcone 4'-O-glucoside + UDP  (cytosol)
   Genes: K21372

1121. 2',3,4,4',6'-peptahydroxychalcone 4'-O-glucoside:oxygen oxidoreductase
   2 2',3,4,4',6'-Peptahydroxychalcone 4'-O-glucoside + Oxygen => 2 Aureusidin 6-O-glucoside + 2 H2O  (cytosol)
   Genes: K13079

1122. 2',3,4,4',6'-peptahydroxychalcone 4'-O-glucoside:oxygen oxidoreductase
   2',3,4,4',6'-Peptahydroxychalcone 4'-O-glucoside + Oxygen => Bracteatin 6-O-glucoside + H2O  (cytosol)
   Genes: K13079

1123. malonyl-CoA:acetyl-CoA malonyltransferase (2-hydroxy-5-methyl-1-naphthoic acid forming)
   Acetyl-CoA + 5 Malonyl-CoA + 2 NADPH + 2 H+ => 2-Hydroxy-5-methyl-1-naphthoate + 6 CoA + 5 CO2 + 3 H2O + 2 NADP+  (cytosol)
   Genes: K20422

1124. 2-hydroxy-5-methyl-1-naphthoate,reduced ferredoxin:oxygen oxidoreductase (7-hydroxylating)
   2-Hydroxy-5-methyl-1-naphthoate + 2 Reduced ferredoxin + 2 H+ + Oxygen => 2,7-Dihydroxy-5-methyl-1-naphthoate + 2 Oxidized ferredoxin + H2O  (cytosol)
   Genes: K20420

1125. S-adenosyl-L-methionine:2,7-dihydroxy-5-methyl-1-naphthoate 7-O-methyltransferase
   S-Adenosyl-L-methionine + 2,7-Dihydroxy-5-methyl-1-naphthoate => S-Adenosyl-L-homocysteine + 2-Hydroxy-7-methoxy-5-methyl-1-naphthoate  (cytosol)
   Genes: K20421

1126. 2-hydroxy-7-methoxy-5-methyl-1-naphthoate:CoA ligase
   ATP + 2-Hydroxy-7-methoxy-5-methyl-1-naphthoate + CoA => AMP + Diphosphate + 2-Hydroxy-7-methoxy-5-methyl-1-naphthoyl-CoA  (cytosol)
   Genes: K20423

1127. R12660
   3 Malonyl-CoA + 5 Methylmalonyl-CoA + 7 NADPH + 7 H+ => Protomycinolide IV + 8 CoA + 8 CO2 + 4 H2O + 7 NADP+  (cytosol)
   Genes: K24528 or K24559 or K24560 or K24561 or K24562

1128. dTDP-3-dimethylamino-3,4,6-trideoxy-alpha-D-glucopyranose:protomycinolide-IV 5-O-(3-dimethylamino-3,4,6-trideoxy-beta-D-glucosyl)transferase;
   dTDP-D-desosamine + Protomycinolide IV => Mycinamicin VIII + dTDP  (cytosol)
   Genes: K24529

1129. mycinamicin-VIII,NADPH:oxygen oxidoreductase (21-hydroxylating)
   Mycinamicin VIII + NADPH + Oxygen + H+ => Mycinamicin VII + NADP+ + H2O  (cytosol)
   Genes: K24292 or K24530

1130. dTDP-6-deoxy-alpha-D-allose:mycinamicin-VII 21-O-6-deoxy-beta-D-allosyltransferase
   dTDP-6-deoxy-D-allose + Mycinamicin VII => Mycinamicin VI + dTDP  (cytosol)
   Genes: K24531

1131. S-adenosyl-L-methionine:mycinamicin VI 2''-O-methyltransferase
   Mycinamicin VI + S-Adenosyl-L-methionine => Mycinamicin III + S-Adenosyl-L-homocysteine  (cytosol)
   Genes: K21540

1132. S-adenosyl-L-methionine:mycinamicin III 3''-O-methyltransferase
   Mycinamicin III + S-Adenosyl-L-methionine => Mycinamicin IV + S-Adenosyl-L-homocysteine  (cytosol)
   Genes: K21539

1133. mycinamicin-IV,NADPH:oxygen oxidoreductase (14-hydroxylating)
   Mycinamicin IV + NADPH + Oxygen + H+ => Mycinamicin V + NADP+ + H2O  (cytosol)
   Genes: K24390

1134. mycinamicin-V,NADPH:oxygen oxidoreductase (12,13-epoxidizing)
   Mycinamicin V + NADPH + Oxygen + H+ => Mycinamicin II + NADP+ + H2O  (cytosol)
   Genes: K24390

1135. 4-coumaroyl-CoA:malonyl-CoA 4-coumaryltransferase (bisdemethoxycurcumin-forming)
   2 p-Coumaroyl-CoA + Malonyl-CoA + H2O => 3 CoA + Bisdemethoxycurcumin + 2 CO2  (cytosol)
   Genes: K17212

1136. R13594
   N4-Hydroxy-1-aminopropane + Acetyl-CoA => N4-Acetyl-N4-hydroxy-1-aminopropane + CoA  (cytosol)
   Genes: K28694

1137. R13595
   N4-Acetyl-N4-hydroxy-1-aminopropane + Citrate + ATP => N1-Citryl-N4-acetyl-N4-hydroxy-1-aminopropane + Diphosphate + AMP  (cytosol)
   Genes: K28695

1138. R13596
   N4-Acetyl-N4-hydroxy-1-aminopropane + N1-Citryl-N4-acetyl-N4-hydroxy-1-aminopropane + ATP => Schizokinen + Diphosphate + AMP  (cytosol)
   Genes: K28696

1139. R13597
   Schizokinen => Rhizobactin 1021  (cytosol)

1140. acetyl-CoA:phosphinopyruvate C-acetyltransferase (thioester-hydrolysing, carboxymethyl forming)
   3-(Hydrohydroxyphosphoryl)pyruvate + Acetyl-CoA + H2O => 2-Phosphinomethylmalate + CoA  (cytosol)
   Genes: K12910

1141. 2-phosphinomethylmalate hydro-lyase [3-phosphinomethylmalate-forming];
   2-Phosphinomethylmalate => 3-Phosphinomethylmalate  (cytosol)
   Genes: K20930

1142. R08888
   3-Phosphinomethylmalate => Deamino-alpha-keto-demethylphosphinothricin  (cytosol)

1143. R08877
   Deamino-alpha-keto-demethylphosphinothricin => Demethylphosphinothricin  (cytosol)

1144. acetyl-CoA:demethylphosphinothricin N-acetyltransferase
   Demethylphosphinothricin + Acetyl-CoA => N-Acetyldemethylphosphinothricin + CoA  (cytosol)
   Genes: K03823

1145. rxn07685
   OPC4-CoA + Acetyl-CoA => CoA + 3-Oxo-OPC6-CoA  (cytosol)
   Genes: K00632 or K07513

1146. acetyl-CoA:dTDP-3-amino-3,6-dideoxy-alpha-D-galactopyranose 3-N-acetyltransferase
   Acetyl-CoA + dTDP-3-amino-3,6-dideoxy-alpha-D-galactopyranose => CoA + dTDP-3-acetamido-3,6-dideoxy-alpha-D-galactopyranose  (cytosol)
   Genes: K20681

1147. acetyl-CoA:4-methylthio-2-oxobutanoate C-acetyltransferase (thioester-hydrolysing, carboxymethyl-forming)
   4-Methylthio-2-oxobutanoic acid + Acetyl-CoA + H2O => 2-(2'-Methylthio)ethylmalic acid + CoA  (cytosol)
   Genes: K15741 or K15742

1148. 2-(2'-methylthio)ethylmalate hydroxymutase
   2-(2'-Methylthio)ethylmalic acid => 3-(2'-Methylthio)ethylmalic acid  (cytosol)
   Genes: K01703 or K21359

1149. 3-(2'-methylthio)ethylmalate:NAD+ oxidoreductase (decarboxylating)
   3-(2'-Methylthio)ethylmalic acid + NAD+ => 2-Oxo-5-methylthiopentanoic acid + CO2 + NADH + H+  (cytosol)
   Genes: K21360

1150. coumaryl alcohol acetyltransferase
   4-Coumaryl alcohol + Acetyl-CoA => Coumaryl acetate + CoA  (cytosol)
   Genes: K17054

1151. chavicol:NADP+ oxidoreductase
   Coumaryl acetate + NADPH + H+ => Chavicol + NADP+ + Acetate  (cytosol)
   Genes: K17055

1152. S-adenosyl-L-methionine:chavicol O-methyltransferase
   Chavicol + S-Adenosyl-L-methionine => Estragole + S-Adenosyl-L-homocysteine  (cytosol)
   Genes: K17058

1153. isochavicol:NADP+ oxidoreductase
   Coumaryl acetate + NADPH + H+ => Isochavicol + Acetate + NADP+  (cytosol)
   Genes: K17056

1154. S-adenosyl-L-methionine:trans-anol O-methyltransferase
   Isochavicol + S-Adenosyl-L-methionine => Anethole + S-Adenosyl-L-homocysteine  (cytosol)
   Genes: K17059

1155. acetyl-CoA:propanoyl-CoA 2-C-acetyltransferase;
   Propanoyl-CoA + Acetyl-CoA => CoA + 2-Methylacetoacetyl-CoA  (cytosol)
   Genes: K00632 or K07508 or K07509 or K07513

1156. R12841
   Cucurbitacin I + Acetyl-CoA => Cucurbitacin E + CoA  (cytosol)
   Genes: K25491

1157. R12701
   Heptaprenylglycerol + 2 Acetyl-CoA => Diacetylheptaprenylglycerol + 2 CoA  (cytosol)
   Genes: K24872

1158. rxn07689
   (+)-7-Isojasmonic acid CoA + Acetyl-CoA => CoA + 3-Oxo-OPC4-CoA  (cytosol)
   Genes: K00632 or K07513

1159. UDP-glucose:N-hydroxy-2-phenylethanethioamide S-beta-D-glucosyltransferase
   Indolylmethylthiohydroximate + UDP-glucose => Indolylmethyl-desulfoglucosinolate + UDP  (cytosol)
   Genes: K11820

1160. 3'-phosphoadenylyl-sulfate:indolylmethyl-desulfoglucosinolate sulfotransferase
   Indolylmethyl-desulfoglucosinolate + 3'-Phosphoadenylyl sulfate => Glucobrassicin + Adenosine 3',5'-bisphosphate  (cytosol)
   Genes: K11821

1161. O-acetyl-L-serine acetate-lyase (adding N6-substituted adenine)
   O-Acetyl-L-serine + Zeatin => Lupinate + Acetate  (cytosol)

1162. 6'''-deamino-6'''-hydroxyparomomycin-II:oxygen 6'''-oxidoreductase
   6'''-Deamino-6'''-hydroxyparomomycin II + Oxygen => 6'''-Deamino-6'''-oxoparomomycin II + Hydrogen peroxide  (cytosol)
   Genes: K20584

1163. 5-phospho-alpha-D-ribose 1-diphosphate:neamine phosphoribosyltransferase;
   5-Phospho-alpha-D-ribose 1-diphosphate + Neamine => Diphosphate + 5''-Phosphoribostamycin  (cytosol)
   Genes: K13554

1164. 5''-phosphoribostamycin phosphohydrolase
   5''-Phosphoribostamycin + H2O => Ribostamycin + Orthophosphate  (cytosol)
   Genes: K13555

1165. 4-(gamma-L-glutamylamino)-(S)-2-hydroxybutanoyl-[acp]:ribostamycin 4-(gamma-L-glutamylamino)-(S)-2-hydroxybutanoate transferase
   4-(gamma-L-Glutamylamino)-(2S)-2-hydroxybutanoyl-[acp] + Ribostamycin => Acyl-carrier protein + gamma-L-Glutamyl-butirosin B  (cytosol)
   Genes: K13563

1166. gamma-L-glutamyl-butirosin-B gamma-glutamyl cyclotransferase (5-oxoproline-forming)
   gamma-L-Glutamyl-butirosin B => Butirosin B + 5-Oxoproline  (cytosol)
   Genes: K13564

1167. R08911
   Butirosin B => Butirosin A  (cytosol)
   Genes: K20569 or K20570

1168. ribostamycin:NAD+ 3''-oxidoreductase
   Ribostamycin + NAD+ => 3''-Oxoribostamycin + NADH + H+  (cytosol)
   Genes: K20569

1169. xylostasin:NADP+ 3''-oxidoreductase
   3''-Oxoribostamycin + NADPH + H+ => Xylostasin + NADP+  (cytosol)
   Genes: K20570

1170. UDP-N-acetyl-alpha-D-glucosamine:ribostamycin N-acetyl-D-glucosaminyltransferase
   UDP-N-acetyl-alpha-D-glucosamine + Ribostamycin => UDP + 2'''-N-Acetyl-6'''-deamino-6'''-hydroxyneomycin C  (cytosol)
   Genes: K13556

1171. 2'''-acetyl-6'''-hydroxyneomycin-C hydrolase (acetate-forming)
   2'''-N-Acetyl-6'''-deamino-6'''-hydroxyneomycin C + H2O => 6'''-Deamino-6'''-hydroxyneomycin C + Acetate  (cytosol)
   Genes: K17078

1172. 6'''-deamino-6'''-hydroxyneomycin-C:oxygen 6'''-oxidoreductase
   6'''-Deamino-6'''-hydroxyneomycin C + Oxygen => 6'''-Deamino-6'''-oxoneomycin C + Hydrogen peroxide  (cytosol)
   Genes: K20565

1173. D-ribose-5-phosphate aldose-ketose-isomerase
   D-Ribose 5-phosphate => D-Ribulose 5-phosphate  (cytosol)
   Genes: K01807 or K01808

1174. D-glyceraldehyde-3-phosphate:NADP+ oxidoreductase (phosphorylating)
   D-Glyceraldehyde 3-phosphate + Orthophosphate + NADP+ => 3-Phospho-D-glyceroyl phosphate + NADPH + H+  (cytosol)
   Genes: K00150 or K05298

1175. D-fructose 6-phosphate:D-glyceraldehyde-3-phosphate glycolaldehyde transferase
   D-Fructose 6-phosphate + D-Glyceraldehyde 3-phosphate => D-Erythrose 4-phosphate + D-Xylulose 5-phosphate  (cytosol)
   Genes: K00615

1176. L-aspartate 4-semialdehyde:1-deoxy-D-threo-hexo-2,5-diulose 6-phosphate methylglyoxaltransferase
   L-Aspartate 4-semialdehyde + 6-Deoxy-5-ketofructose 1-phosphate => 2-Amino-3,7-dideoxy-D-threo-hept-6-ulosonic acid + Hydroxypyruvaldehyde phosphate  (cytosol)
   Genes: K16306

1177. 2-amino-3,7-dideoxy-D-threo-hept-6-ulosonate:NAD+ oxidoreductase (deaminating)
   2-Amino-3,7-dideoxy-D-threo-hept-6-ulosonic acid + H2O + NAD+ => 3-Dehydroquinate + Ammonia + NADH + H+  (cytosol)
   Genes: K11646

1178. UDP-glucose:D-fructose 2-alpha-D-glucosyltransferase
   UDP-glucose + D-Fructose => UDP + Sucrose  (cytosol)
   Genes: K00695

1179. 1D-myo-inositol-3-phosphate lyase (isomerizing)
   D-Glucose 6-phosphate => 1D-myo-Inositol 3-phosphate  (cytosol)
   Genes: K01858

1180. 1D-myo-inositol 3-phosphate phosphohydrolase
   1D-myo-Inositol 3-phosphate + H2O => myo-Inositol + Orthophosphate  (cytosol)
   Genes: K01092 or K10047 or K18649

1181. ATP:1D-myo-inositol 3-phosphotransferase;
   ATP + myo-Inositol => ADP + 1D-myo-Inositol 3-phosphate  (cytosol)
   Genes: K19517

1182. myo-inositol:NAD+ 2-oxidoreductase
   myo-Inositol + NAD+ => 2,4,6/3,5-Pentahydroxycyclohexanone + NADH + H+  (cytosol)
   Genes: K00010

1183. L-glutamine:2,4,6/3,5-pentahydroxycyclohexanone aminotransferase
   L-Glutamine + 2,4,6/3,5-Pentahydroxycyclohexanone => 2-Oxoglutaramate + 1-Amino-1-deoxy-scyllo-inositol  (cytosol)
   Genes: K05957

1184. ATP:1-amino-1-deoxy-scyllo-inositol 4-phosphotransferase
   ATP + 1-Amino-1-deoxy-scyllo-inositol => ADP + 1-Amino-1-deoxy-scyllo-inositol 4-phosphate  (cytosol)
   Genes: K04339

1185. sinapate:CoA ligase (AMP-forming)
   ATP + Sinapate + CoA => AMP + Diphosphate + Sinapoyl-CoA  (cytosol)
   Genes: K01904

1186. hydroxycinnamoyl-CoA:anthocyanidin 3,5-diglucoside 5-O-glucoside-6'''-O-hydroxycinnamoyltransferase
   Delphinidin 3,5-diglucoside + Caffeoyl-CoA => Delphinidin 3-glucoside 5-caffoyl-glucoside + CoA  (cytosol)
   Genes: K12936

1187. UDP-glucose:anthocyanin 3'-O-beta-D-glucosyltransferase
   Delphinidin 3-glucoside 5-caffoyl-glucoside + UDP-glucose => Albireodelphin + UDP  (cytosol)
   Genes: K12939

1188. rxn07714
   Albireodelphin => Gentiodelphin  (cytosol)

1189. rxn03403
   cis-2-Hydroxycinnamate => Coumarin + H2O  (cytosol)

1190. trans-cinnamate,[reduced NADPH---hemoprotein reductase]:oxygen oxidoreductase (4-hydroxylating)
   trans-Cinnamate + [Reduced NADPH---hemoprotein reductase] + Oxygen => 4-Coumarate + [Oxidized NADPH---hemoprotein reductase] + H2O  (cytosol)
   Genes: K00487

1191. p-coumarate 3-hydroxylase
   4-Coumarate => Caffeate  (cytosol)

1192. S-adenosyl-L-methionine:3,4-dihydroxy-trans-cinnamate 3-O-methyltransferase
   S-Adenosyl-L-methionine + Caffeate => S-Adenosyl-L-homocysteine + Ferulate  (cytosol)
   Genes: K13066

1193. ferulate acetate-lyase (vanillin-forming)
   Ferulate + H2O => 4-Hydroxy-3-methoxy-benzaldehyde + Acetate  (cytosol)
   Genes: K27598

1194. rxn02554
   Ferulate + NADPH + H+ + Oxygen => 5-Hydroxyferulic acid + NADP+ + H2O  (cytosol)
   Genes: K09755

1195. S-adenosyl-L-methionine:3,4-dihydroxy-trans-cinnamate 3-O-methyltransferase
   S-Adenosyl-L-methionine + 5-Hydroxyferulic acid => S-Adenosyl-L-homocysteine + Sinapate  (cytosol)
   Genes: K13066

1196. 4-coumarate:CoA ligase (AMP-forming)
   5-Hydroxyferulic acid + CoA + ATP => 5-Hydroxyferuloyl-CoA + AMP + Diphosphate  (cytosol)
   Genes: K01904

1197. S-adenosyl-L-methionine:caffeoyl-CoA 3-O-methyltransferase
   5-Hydroxyferuloyl-CoA + S-Adenosyl-L-methionine => Sinapoyl-CoA + S-Adenosyl-L-homocysteine  (cytosol)
   Genes: K00588

1198. cinnamaldehyde:NADP+ oxidoreductase (CoA-cinnamoylating)
   5-Hydroxyferuloyl-CoA + NADPH + H+ => 5-Hydroxyconiferaldehyde + CoA + NADP+  (cytosol)
   Genes: K09753

1199. S-adenosyl-L-methionine:3,4-dihydroxy-trans-cinnamate 3-O-methyltransferase
   5-Hydroxyconiferaldehyde + S-Adenosyl-L-methionine => Sinapoyl aldehyde + S-Adenosyl-L-homocysteine  (cytosol)
   Genes: K13066

1200. sinapoyl aldehyde:NAD oxidoreductase
   Sinapoyl aldehyde + NAD+ + H2O => Sinapate + NADH + H+  (cytosol)
   Genes: K12355

1201. sinapoyl aldehyde:NADP oxidoreductase
   Sinapoyl aldehyde + NADP+ + H2O => Sinapate + NADPH + H+  (cytosol)
   Genes: K12355

1202. sinapoyl aldehyde:NADP+ oxidoreductase (CoA-sinapoylating)
   Sinapoyl aldehyde + CoA + NADP+ => Sinapoyl-CoA + NADPH + H+  (cytosol)
   Genes: K09753

1203. cinnamyl-alcohol:NADP+ oxidoreductase
   5-Hydroxyconiferaldehyde + NADPH + H+ => 5-Hydroxyconiferyl alcohol + NADP+  (cytosol)
   Genes: K00083 or K22395

1204. S-adenosyl-L-methionine:3,4-dihydroxy-trans-cinnamate 3-O-methyltransferase
   5-Hydroxyconiferyl alcohol + S-Adenosyl-L-methionine => Sinapyl alcohol + S-Adenosyl-L-homocysteine  (cytosol)
   Genes: K13066

1205. sinapyl alcohol:NADP+ oxidoreductase
   Sinapyl alcohol + NADP+ => Sinapoyl aldehyde + NADPH + H+  (cytosol)
   Genes: K00083 or K22395

1206. donor:hydrogen-peroxide oxidoreductase
   Sinapyl alcohol => Syringyl lignin  (cytosol)
   Genes: K00430 or K03782 or K11188

1207. ferulate:CoA ligase (AMP-forming)
   ATP + Ferulate + CoA => AMP + Diphosphate + Feruloyl-CoA  (cytosol)
   Genes: K01904

1208. rxn04438
   Feruloyl-CoA => 5-Hydroxyferuloyl-CoA  (cytosol)

1209. feruloyl-CoA hydro-lyase/vanillin-lyase (acetyl-CoA-forming)
   Feruloyl-CoA + H2O => 4-Hydroxy-3-methoxyphenyl-beta-hydroxypropanoyl-CoA  (cytosol)
   Genes: K18383

1210. feruloyl-CoA hydro-lyase/vanillin-lyase (acetyl-CoA-forming)
   4-Hydroxy-3-methoxyphenyl-beta-hydroxypropanoyl-CoA => 4-Hydroxy-3-methoxy-benzaldehyde + Acetyl-CoA  (cytosol)
   Genes: K18383

1211. caffeate:CoA ligase (AMP-forming);
   ATP + Caffeate + CoA => AMP + Diphosphate + Caffeoyl-CoA  (cytosol)
   Genes: K01904

1212. caffeoyl-CoA:quinate O-(3,4-dihydroxycinnamoyl)transferase
   Caffeoyl-CoA + Quinate => CoA + Chlorogenate  (cytosol)
   Genes: K13065

1213. S-adenosyl-L-methionine:caffeoyl-CoA 3-O-methyltransferase
   S-Adenosyl-L-methionine + Caffeoyl-CoA => S-Adenosyl-L-homocysteine + Feruloyl-CoA  (cytosol)
   Genes: K00588

1214. 4-coumarate:CoA ligase (AMP-forming)
   ATP + 4-Coumarate + CoA => AMP + Diphosphate + p-Coumaroyl-CoA  (cytosol)
   Genes: K01904

1215. p-coumaroyl-CoA:quinate hydroxycinnamoyltransferase
   p-Coumaroyl-CoA + Quinate => CoA + p-Coumaroyl quinic acid  (cytosol)
   Genes: K13065

1216. trans-5-O-(4-coumaroyl)-D-quinate,[reduced NADPH---hemoprotein reductase]:oxygen oxidoreductase (3'-hydroxylating)
   p-Coumaroyl quinic acid + [Reduced NADPH---hemoprotein reductase] + Oxygen => Chlorogenate + [Oxidized NADPH---hemoprotein reductase] + H2O  (cytosol)
   Genes: K09754

1217. 4-coumaroyl-CoA:shikimate O-(hydroxycinnamoyl)transferase
   p-Coumaroyl-CoA + Shikimate => CoA + 4-Coumaroylshikimate  (cytosol)
   Genes: K13065

1218. trans-5-O-(4-coumaroyl)-D-shikimate,[reduced NADPH---hemoprotein reductase]:oxygen oxidoreductase (3'-hydroxylating)
   4-Coumaroylshikimate + [Reduced NADPH---hemoprotein reductase] + Oxygen => 5-O-Caffeoylshikimic acid + [Oxidized NADPH---hemoprotein reductase] + H2O  (cytosol)
   Genes: K09754

1219. 5-O-caffeoylshikimic acid:shikimate hydroxycinnamoyltransferase
   5-O-Caffeoylshikimic acid + CoA => Caffeoyl-CoA + Shikimate  (cytosol)
   Genes: K13065

1220. shikimate:NADP+ 3-oxidoreductase
   Shikimate + NADP+ => 3-Dehydroshikimate + NADPH + H+  (cytosol)
   Genes: K00014 or K05887 or K13830 or K13832

1221. shikimate:pyrroloquinoline-quinone 3-oxidoreductase
   Shikimate + PQQ => 3-Dehydroshikimate + PQQH2  (cytosol)
   Genes: K05358

1222. ATP:shikimate 3-phosphotransferase
   ATP + Shikimate => ADP + Shikimate 3-phosphate  (cytosol)
   Genes: K00891 or K13829 or K13830

1223. shikimate:NAD+ 3-oxidoreductase
   Shikimate + NAD+ => 3-Dehydroshikimate + NADH + H+  (cytosol)
   Genes: K05887 or K25901

1224. R10701
   5-O-Caffeoylshikimic acid + H2O => Caffeate + Shikimate  (cytosol)
   Genes: K18368

1225. R08767
   p-Coumaroyl-CoA + CoA + NAD+ + H2O => 4-Hydroxybenzoyl-CoA + Acetyl-CoA + NADH + H+  (cytosol)

1226. 4-hydroxybenzoyl-CoA hydrolase
   4-Hydroxybenzoyl-CoA + H2O => 4-Hydroxybenzoate + CoA  (cytosol)
   Genes: K01075

1227. polyisopentenylpyrolinate:4-hydroxybenzoate nonaprenyltransferase
   all-trans-Polyprenyl diphosphate + 4-Hydroxybenzoate => 4-Hydroxy-3-polyprenylbenzoate + Diphosphate  (cytosol)
   Genes: K03179 or K06125

1228. 4-hydroxy-3-all-trans-polyprenylbenzoate,ferredoxin:oxygen oxidoreductase (5-hydroxylating)
   4-Hydroxy-3-polyprenylbenzoate + 2 Reduced [2Fe-2S] ferredoxin + Oxygen + 2 H+ => 3,4-Dihydroxy-5-polyprenylbenzoate + 2 Oxidized [2Fe-2S] ferredoxin + H2O  (cytosol)
   Genes: K06126

1229. S-adenosyl-L-methionine:3,4-dihydroxy-5-polyprenylbenzoate 3-O-methyltransferase
   3,4-Dihydroxy-5-polyprenylbenzoate + S-Adenosyl-L-methionine => 3-Methoxy-4-hydroxy-5-polyprenylbenzoate + S-Adenosyl-L-homocysteine  (cytosol)
   Genes: K00591

1230. 4-hydroxy-3-methoxy-5-all-trans-polyprenylbenzoate carboxy-lyase
   3-Methoxy-4-hydroxy-5-polyprenylbenzoate => 2-Polyprenyl-6-methoxyphenol + CO2  (cytosol)
   Genes: K18586

1231. R12658
   2-Polyprenyl-6-methoxyphenol + Oxygen => 2-Methoxy-6-all-trans-polyprenyl-1,4-benzoquinol + H2O  (cytosol)
   Genes: K03185

1232. 2-methoxy-6-(all-trans-polyprenyl)phenol,ferredoxin:oxygen oxidoreductase (4-hydroxylating)
   2-Polyprenyl-6-methoxyphenol + 2 Reduced [2Fe-2S] ferredoxin + Oxygen + 2 H+ => 2-Methoxy-6-all-trans-polyprenyl-1,4-benzoquinol + 2 Oxidized [2Fe-2S] ferredoxin + H2O  (cytosol)
   Genes: K06126

1233. geranyl-diphosphate:4-hydroxybenzoate geranyltransferase
   4-Hydroxybenzoate + Geranyl diphosphate => Geranyl-hydroxybenzoate + Diphosphate  (cytosol)
   Genes: K13565

1234. R09041
   Geranyl-hydroxybenzoate => Geranylhydroquinone  (cytosol)

1235. geranylhydroquinone,[reduced NADPH---hemoprotein reductase]:oxygen oxidoreductase (3''-hydroxylating)
   Geranylhydroquinone + [Reduced NADPH---hemoprotein reductase] + Oxygen => 3''-Hydroxy-geranylhydroquinone + [Oxidized NADPH---hemoprotein reductase] + H2O  (cytosol)
   Genes: K24441

1236. R09043
   3''-Hydroxy-geranylhydroquinone => Deoxyshikonin  (cytosol)

1237. R09044
   Deoxyshikonin => Shikonin  (cytosol)

1238. solanesyl-diphosphate:4-hydroxybenzoate nonaprenyltransferase
   all-trans-Nonaprenyl diphosphate + 4-Hydroxybenzoate => Diphosphate + 3-Nonaprenyl-4-hydroxybenzoate  (cytosol)
   Genes: K06125

1239. p-coumaroyl-CoA:caffeoyl-CoA 3-hydroxylase
   p-Coumaroyl-CoA => Caffeoyl-CoA  (cytosol)

1240. 4-hydroxycinnamoyl-CoA:cyanidin-3-O-glucoside 6''-O-acyltransferase
   Cyanidin 3-O-glucoside + p-Coumaroyl-CoA => Cyanidin 3-O-(6-O-p-coumaroyl)glucoside + CoA  (cytosol)
   Genes: K21383

1241. UDP-alpha-D-glucose:cyanidin-3-O-(6-O-p-coumaroyl)glucoside 5-O-glucosyltransferase
   Cyanidin 3-O-(6-O-p-coumaroyl)glucoside + UDP-glucose => Cyanidin 3-O-(6-O-p-coumaroyl)glucoside-5-O-glucoside + UDP  (cytosol)
   Genes: K12338

1242. phenylacrylic acid decarboxylase
   4-Coumarate => 4-Hydroxystyrene + CO2  (cytosol)
   Genes: K03186 or K13727 or K20039

1243. trans-cinnamate:CoA ligase (AMP-forming)
   ATP + trans-Cinnamate + CoA => AMP + Diphosphate + Cinnamoyl-CoA  (cytosol)
   Genes: K01904

1244. cinnamoyl-CoA,[reduced NADPH---hemoprotein reductase]:oxygen oxidoreductase (4-hydroxylating)
   Cinnamoyl-CoA + [Reduced NADPH---hemoprotein reductase] + Oxygen => p-Coumaroyl-CoA + [Oxidized NADPH---hemoprotein reductase] + H2O  (cytosol)
   Genes: K00487

1245. paromamine:oxygen 6'-oxidoreductase
   Paromamine + Oxygen => 6'-Dehydro-6'-oxoparomamine + Hydrogen peroxide  (cytosol)
   Genes: K13552 or K20565 or K20566 or K20577

1246. UDP-D-xylose:paromamine alpha-D-xylosyltransferase
   UDP-D-xylose + Paromamine => UDP + Gentamicin A2  (cytosol)
   Genes: K20589

1247. gentamicin-A2:NAD+ 3''-oxidoreductase
   Gentamicin A2 + NAD+ => 3''-Oxogentamicin A2 + NADH + H+  (cytosol)
   Genes: K20590

1248. UDP-alpha-D-glucose:2-deoxystreptamine 4-O-alpha-D-glucosyltransferase
   UDP-glucose + 2-Deoxystreptamine => UDP + 2'-Deamino-2'-hydroxyparomamine  (cytosol)
   Genes: K13550

1249. 2'-deamino-2'-hydroxyparomamine:oxygen 6'-oxidoreductase
   2'-Deamino-2'-hydroxyparomamine + Oxygen => 2'-Deamino-2'-hydroxy-6'-dehydroparomamine + Hydrogen peroxide  (cytosol)
   Genes: K20566

1250. L-glutamine amidohydrolase
   L-Glutamine + H2O => L-Glutamate + Ammonia  (cytosol)
   Genes: K01425 or K01954 or K01955 or K01956 or K05597 or K11540 or K11541 or K23265

1251. 5-[(5-phospho-1-deoxy-D-ribulos-1-ylamino)methylideneamino]-1-(5-phospho-beta-D-ribosyl)imidazole-4-carboxamide D-erythro-1-(imidazol-4-yl)glycerol 3-phosphate-lyase (L-glutamine-hydrolysing; 5-amino-1-(5-phospho-beta-D-ribosyl)imidazole-4-carboxamide-forming)
   N-(5'-Phospho-D-1'-ribulosylformimino)-5-amino-1-(5''-phospho-D-ribosyl)-4-imidazolecarboxamide + L-Glutamine => D-erythro-1-(Imidazol-4-yl)glycerol 3-phosphate + 1-(5'-Phosphoribosyl)-5-amino-4-imidazolecarboxamide + L-Glutamate  (cytosol)
   Genes: K01663 or K02500 or K02501